A KEGG organism pathway
Organism: Bdellovibrio sp. KM01 (Prokaryotes > Bacteria > Bdellovibrionota > Bdellovibrio)
Derived from the reference map by orthology, which does not show that the pathway is active here.

## Reaction sequence 1
1. L-Serine <=> O-Acetyl-L-serine. L-Serine + Acetyl-CoA <=> O-Acetyl-L-serine + CoA (R00586, EC 2.3.1.30). Catalysed by serine O-acetyltransferase: cysE (HW988_03540).
2. O-Acetyl-L-serine + Hydrogen sulfide => L-Cysteine. O-Acetyl-L-serine + Hydrogen sulfide <=> L-Cysteine + Acetate (R00897, EC 2.5.1.47). Catalysed by cysteine synthase: cysK (HW988_08735).

## Reaction sequence 2
1. L-Serine + L-Homocysteine => L-Cystathionine. L-Serine + L-Homocysteine <=> L-Cystathionine + H2O (R01290, EC 4.2.1.22). Catalysed by cystathionine beta-synthase: HW988_18545.
2. L-Cystathionine <=> L-Cysteine. L-Cystathionine + H2O <=> L-Cysteine + Ammonia + 2-Oxobutanoate (R01001, EC 4.4.1.1). Catalysed by cystathionine gamma-lyase: HW988_18540.

## Reaction sequence 3 (genes listed for only part of it)
1. L-Methionine => S-Adenosyl-L-methionine. Orthophosphate + Diphosphate + S-Adenosyl-L-methionine <=> ATP + L-Methionine + H2O (R00177, EC 2.5.1.6). Catalysed by S-adenosylmethionine synthetase: HW988_15170.
2. S-Adenosyl-L-methionine => S-Adenosyl-L-homocysteine. Reaction R04858. No gene is listed for this step.
3. S-Adenosyl-L-homocysteine => L-Homocysteine. S-Adenosyl-L-homocysteine + H2O <=> Adenosine + L-Homocysteine (R00192, EC 3.13.2.1). Catalysed by adenosylhomocysteinase: HW988_06450.
4. L-Serine + L-Homocysteine => L-Cystathionine. Reaction R01290 (HW988_18545), as in step 1 of reaction sequence 2.

## Further reactions
  S-Adenosylmethioninamine => 5'-Methylthioadenosine. S-Adenosylmethioninamine + Putrescine <=> 5'-Methylthioadenosine + Spermidine (R01920, EC 2.5.1.16). Catalysed by spermidine synthase: HW988_00425, HW988_08195, speE (HW988_17525).
  5'-Methylthioadenosine => 5-Methylthio-D-ribose. 5'-Methylthioadenosine + H2O <=> Adenine + 5-Methylthio-D-ribose (R01401, EC 3.2.2.9). Catalysed by adenosylhomocysteine nucleosidase: HW988_15185.
  5'-Methylthioadenosine => S-Methyl-5-thio-D-ribose 1-phosphate. 5'-Methylthioadenosine + Orthophosphate <=> Adenine + S-Methyl-5-thio-D-ribose 1-phosphate (R01402, EC 2.4.2.28). Catalysed by purine-nucleoside/S-methyl-5'-thioadenosine phosphorylase / adenosine deaminase: pgeF (HW988_18520).
  L-Aspartate => 4-Phospho-L-aspartate. ATP + L-Aspartate <=> ADP + 4-Phospho-L-aspartate (R00480, EC 2.7.2.4). Catalysed by aspartate kinase: lysC (HW988_00725), HW988_02435.
  4-Phospho-L-aspartate => L-Aspartate 4-semialdehyde. L-Aspartate 4-semialdehyde + Orthophosphate + NADP+ <=> 4-Phospho-L-aspartate + NADPH + H+ (R02291, EC 1.2.1.11). Catalysed by aspartate-semialdehyde dehydrogenase: HW988_02270.
  S-Adenosyl-L-homocysteine => S-Ribosyl-L-homocysteine. S-Adenosyl-L-homocysteine + H2O <=> S-Ribosyl-L-homocysteine + Adenine (R00194, EC 3.2.2.9). Catalysed by adenosylhomocysteine nucleosidase: HW988_15185.
  L-Methionine => Methanethiol. L-Methionine + H2O <=> Methanethiol + Ammonia + 2-Oxobutanoate (R00654, EC 4.4.1.11). Catalysed by methionine-gamma-lyase: HW988_06875.
  2-Oxobutanoate <=> (S)-2-Aminobutanoate. (S)-2-Aminobutanoate + 2-Oxoglutarate <=> 2-Oxobutanoate + L-Glutamate (R10991, EC 2.6.1.42). Catalysed by branched-chain amino acid aminotransferase: HW988_17115.
  (S)-2-Aminobutanoate => gamma-L-Glutamyl-L-2-aminobutyrate. ATP + L-Glutamate + (S)-2-Aminobutanoate <=> ADP + Orthophosphate + gamma-L-Glutamyl-L-2-aminobutyrate (R10993, EC 6.3.2.2). Catalysed by glutamate---cysteine ligase: gshA (HW988_18275).
  L-Cysteine <=> Pyruvate. L-Cysteine + H2O <=> Hydrogen sulfide + Pyruvate + Ammonia (R00782, EC 4.4.1.1). Catalysed by cystathionine gamma-lyase: HW988_18540.
  3-Sulfino-L-alanine <=> L-Alanine + Sulfur dioxide (R00863, EC 4.1.1.12). Catalysed by aspartate 4-decarboxylase: HW988_14815.
  3-Sulfino-L-alanine => 3-Sulfinylpyruvate. 3-Sulfino-L-alanine + 2-Oxoglutarate <=> 3-Sulfinylpyruvate + L-Glutamate (R02619, EC 2.6.1.1). Catalysed by aspartate aminotransferase: HW988_02805.
  Mercaptopyruvate => Pyruvate. Mercaptopyruvate + Thioredoxin <=> Hydrogen sulfide + Pyruvate + Thioredoxin disulfide (R03105, EC 2.8.1.2). Catalysed by thiosulfate/3-mercaptopyruvate sulfurtransferase: HW988_11605.
  L-Cysteine <=> Mercaptopyruvate. L-Cysteine + 2-Oxoglutarate <=> Mercaptopyruvate + Glutamate (R00896, EC 2.6.1.1). Catalysed by aspartate aminotransferase: HW988_02805.
  L-Cysteate <=> 3-Sulfopyruvate. L-Cysteate + 2-Oxoglutarate <=> 3-Sulfopyruvate + L-Glutamate (R02433, EC 2.6.1.1). Catalysed by aspartate aminotransferase: HW988_02805.
  L-Cystine => Thiocysteine. L-Cystine + H2O <=> Pyruvate + Ammonia + Thiocysteine (R02408, EC 4.4.1.1). Catalysed by cystathionine gamma-lyase: HW988_18540.
  3-Phosphonooxypyruvate <=> 3-Phospho-D-glycerate. 3-Phospho-D-glycerate + NAD+ <=> 3-Phosphonooxypyruvate + NADH + H+ (R01513, EC 1.1.1.95). Catalysed by D-3-phosphoglycerate dehydrogenase / 2-oxoglutarate reductase: serA (HW988_04425), HW988_07175.
  O-Phospho-L-serine => L-Cysteine. O-Phospho-L-serine + Hydrogen sulfide <=> L-Cysteine + Orthophosphate (R07274, EC 2.5.1.47). Catalysed by cysteine synthase: cysK.
  L-Methionine S-oxide => L-Methionine. L-Methionine + Thioredoxin disulfide + H2O <=> L-Methionine S-oxide + Thioredoxin (R02025, EC 1.8.4.14). Catalysed by L-methionine (R)-S-oxide reductase: HW988_07055.
  (2R)-3-Sulfolactate <=> 3-Sulfopyruvate. (2R)-3-Sulfolactate + NAD+ <=> 3-Sulfopyruvate + NADH + H+ (R07136, EC 1.1.1.37). Catalysed by malate dehydrogenase: HW988_06600.

This pathway is Cysteine and methionine metabolism - Bdellovibrio sp. KM01.
KEGG pathway bdk00270
Class: Metabolism > Amino acid metabolism

## Modules complete in this genome
  Cysteine biosynthesis, serine => cysteine (M00021)
  Cysteine biosynthesis, homocysteine + serine => cysteine (M00338)
